Model Exported from COBRA Toolbox (emilpaulitz/PCM): MetaCyc:flavin biosynthesis I (bacteria and plants)
Organism: an organism or community that the file does not name
5 reactions and 4 genes.

1. GTP 7,8-8,9-dihydrolase (diphosphate-forming) (R00425), EC 3.5.4.25
   4 H2O, water + Guanosine triphosphate ⇌ 2 Orthophosphate + Formate + H+, proton + 2,5-Diamino-6-(5-phospho-D-ribosylamino)pyrimidin-4(3H)-one  (chloroplast)
   Genes: ATws_4_5G62640

2. 5-amino-6-(5-phospho-D-ribitylamino)uracil phosphohydrolase (R07280), EC 3.1.3.104
   H2O, water + 5-Amino-6-(5'-phospho-D-ribitylamino)uracil ⇌ Orthophosphate + 2 H+, proton + 5-Amino-6-(1-D-ribitylamino)uracil  (chloroplast)
   Genes: ATws_4_4G18990

3. diaminohydroxyphosphoribosylaminopyrimidine deaminase; 3.5.4.26 (R03459)
   H2O, water + H+, proton + 2,5-Diamino-6-(5-phospho-D-ribosylamino)pyrimidin-4(3H)-one → Ammonia + 5-Amino-6-(5'-phosphoribosylamino)uracil  (chloroplast)
   Genes: ATws_4_4G28120

4. aminodioxyphosphoribosylaminopyrimidine reductase; 1.1.1.193 (R03458)
   NADPH + H+, proton + 5-Amino-6-(5'-phosphoribosylamino)uracil → NADP+ + 5-Amino-6-(5'-phospho-D-ribitylamino)uracil  (chloroplast)
   Genes: ATws_4_4G28120

5. riboflavin synthase; 2.5.1.9 (R00066)
   2 6,7-Dimethyl-8-(D-ribityl)lumazine → 5-Amino-6-(1-D-ribitylamino)uracil + Riboflavin  (chloroplast)
   Genes: ATws_4_2G20500

Genes: ATws_4_5G62640, ATws_4_4G18990, ATws_4_4G28120, ATws_4_2G20500